One subsystem of AGORA2 Enterococcus faecalis A 3 1, a genome-scale metabolic model of Enterococcus faecalis A 3 1, version 2.01: 109 reactions and 6 genes.

1. 2-methylpropionyl-ACPmalonyl-[acyl-carrier-protein] C-acyltransferase (decarboxylating), EC 2.3.1.41
   2-methylpropionyl-ACP,isobutyryl-ACP + H+ + Malonyl-[acyl-carrier protein] => 4-methyl-3-oxo-pentanoyl-ACP + acyl carrier protein + CO2  (cytosol)
   Genes: WU1_RS16130 and (WU1_RS16105 or WU1_RS04865)
   MetaNetX MNXR47568

2. 4-methyl-3-oxo-pentanoyl-ACPNADP+ oxidoreductase, EC 1.1.1.100
   4-methyl-3-oxo-pentanoyl-ACP + H+ + NADPH <=> 4-methyl-3-hydroxy-pentanoyl-ACP + NADP+  (cytosol)
   Genes: WU1_RS16110
   MetaNetX MNXR27684

3. 3-methylbutanoyl-ACPmalonyl-[acyl-carrier-protein] C-acyltransferase (decarboxylating), EC 2.3.1.41
   3-methylbutanoyl-ACP,isovaleryl-ACP + H+ + Malonyl-[acyl-carrier protein] => 5-methyl-3-oxo-hexanoyl-ACP + acyl carrier protein + CO2  (cytosol)
   Genes: (WU1_RS16105 or WU1_RS04865) and WU1_RS16130
   MetaNetX MNXR47561

4. 5-methyl-3-oxo-hexanoyl-ACPNADP+ oxidoreductase, EC 1.1.1.100
   5-methyl-3-oxo-hexanoyl-ACP + H+ + NADPH <=> 5-methyl-3-hydroxy-hexanoyl-ACP + NADP+  (cytosol)
   Genes: WU1_RS16110
   MetaNetX MNXR27659

5. 5-methyl-3-hydroxy-hexanoyl-ACP hydro-lyase, EC 4.2.1.59
   5-methyl-3-hydroxy-hexanoyl-ACP => 5-methyl-trans-hex-2-enoyl-ACP + H2O  (cytosol)
   MetaNetX MNXR27660

6. 5-methyl-trans-hex-2-enoyl-ACPNAD+ oxidoreductase (A-specific), EC 1.3.1.9
   5-methyl-trans-hex-2-enoyl-ACP + H+ + NADH => 5-methyl-hexanoyl-ACP + NAD+  (cytosol)
   Genes: WU1_RS04860
   MetaNetX MNXR27713

7. 5-methyl-hexanoyl-ACPmalonyl-[acyl-carrier-protein] C-acyltransferase (decarboxylating), EC 2.3.1.41
   5-methyl-hexanoyl-ACP + H+ + Malonyl-[acyl-carrier protein] => 7-methyl-3-oxo-octanoyl-ACP + acyl carrier protein + CO2  (cytosol)
   Genes: WU1_RS16130 and (WU1_RS04865 or WU1_RS16105)
   MetaNetX MNXR47562

8. 7-methyl-3-oxo-octanoyl-ACPNADP+ oxidoreductase, EC 1.1.1.100
   7-methyl-3-oxo-octanoyl-ACP + H+ + NADPH <=> 7-methyl-3-hydroxy-octanoyl-ACP + NADP+  (cytosol)
   Genes: WU1_RS16110
   MetaNetX MNXR27663

9. 7-methyl-3-hydroxy-octanoyl-ACP hydro-lyase, EC 4.2.1.59
   7-methyl-3-hydroxy-octanoyl-ACP => 7-methyl-trans-oct-2-enoyl-ACP + H2O  (cytosol)
   MetaNetX MNXR27664

10. 7-methyl-trans-oct-2-enoyl-ACPNAD+ oxidoreductase (A-specific), EC 1.3.1.9
   7-methyl-trans-oct-2-enoyl-ACP + H+ + NADH => 7-methyl-octanoyl-ACP + NAD+  (cytosol)
   Genes: WU1_RS04860
   MetaNetX MNXR27714

11. 7-methyl-octanoyl-ACPmalonyl-[acyl-carrier-protein] C-acyltransferase (decarboxylating), EC 2.3.1.41
   7-methyl-octanoyl-ACP + H+ + Malonyl-[acyl-carrier protein] => 9-methyl-3-oxo-decanoyl-ACP + acyl carrier protein + CO2  (cytosol)
   Genes: (WU1_RS16105 or WU1_RS04865) and WU1_RS16130
   MetaNetX MNXR47563

12. 9-methyl-3-oxo-decanoyl-ACPNADP+ oxidoreductase, EC 1.1.1.100
   9-methyl-3-oxo-decanoyl-ACP + H+ + NADPH <=> 9-methyl-3-hydroxy-decanoyl-ACP + NADP+  (cytosol)
   Genes: WU1_RS16110
   MetaNetX MNXR27667

13. 9-methyl-3-hydroxy-decanoyl-ACP hydro-lyase, EC 4.2.1.59
   9-methyl-3-hydroxy-decanoyl-ACP => 9-methyl-trans-dec-2-enoyl-ACP + H2O  (cytosol)
   MetaNetX MNXR27668

14. 9-methyl-trans-dec-2-enoyl-ACPNAD+ oxidoreductase (A-specific), EC 1.3.1.9
   9-methyl-trans-dec-2-enoyl-ACP + H+ + NADH => 9-methyl-decanoyl-ACP + NAD+  (cytosol)
   Genes: WU1_RS04860
   MetaNetX MNXR27715

15. 9-methyl-decanoyl-ACPmalonyl-[acyl-carrier-protein] C-acyltransferase (decarboxylating), EC 2.3.1.41
   9-methyl-decanoyl-ACP + H+ + Malonyl-[acyl-carrier protein] => 11-methyl-3-oxo-dodecanoyl-ACP + acyl carrier protein + CO2  (cytosol)
   Genes: (WU1_RS04865 or WU1_RS16105) and WU1_RS16130
   MetaNetX MNXR47564

16. 11-methyl-3-oxo-dodecanoyl-ACPNADP+ oxidoreductase, EC 1.1.1.100
   11-methyl-3-oxo-dodecanoyl-ACP + H+ + NADPH <=> 11-methyl-3-hydroxy-dodecanoyl-ACP + NADP+  (cytosol)
   Genes: WU1_RS16110
   MetaNetX MNXR27671

17. 11-methyl-3-hydroxy-dodecanoyl-ACP hydro-lyase, EC 4.2.1.59
   11-methyl-3-hydroxy-dodecanoyl-ACP => 11-methyl-trans-dodec-2-enoyl-ACP + H2O  (cytosol)
   MetaNetX MNXR27672

18. 11-methyl-trans-dodec-2-enoyl-ACPNAD+ oxidoreductase (A-specific), EC 1.3.1.9
   11-methyl-trans-dodec-2-enoyl-ACP + H+ + NADH => 11-methyl-dodecanoyl-ACP + NAD+  (cytosol)
   Genes: WU1_RS04860
   MetaNetX MNXR27716

19. 11-methyl-dodecanoyl-ACPmalonyl-[acyl-carrier-protein] C-acyltransferase (decarboxylating), EC 2.3.1.41
   11-methyl-dodecanoyl-ACP + H+ + Malonyl-[acyl-carrier protein] => 13-methyl-3-oxo-tetra-decanoyl-ACP + acyl carrier protein + CO2  (cytosol)
   Genes: WU1_RS16130 and (WU1_RS04865 or WU1_RS16105)
   MetaNetX MNXR47565

20. 13-methyl-3-oxo-tetra-decanoyl-ACPNADP+ oxidoreductase, EC 1.1.1.100
   13-methyl-3-oxo-tetra-decanoyl-ACP + H+ + NADPH <=> 13-methyl-3-hydroxy-tetra-decanoyl-ACP + NADP+  (cytosol)
   Genes: WU1_RS16110
   MetaNetX MNXR27675

21. 13-methyl-3-hydroxy-tetra-decanoyl-ACP hydro-lyase, EC 4.2.1.59
   13-methyl-3-hydroxy-tetra-decanoyl-ACP => 13-methyl-trans-tetra-dec-2-enoyl-ACP + H2O  (cytosol)
   MetaNetX MNXR27676

22. 13-methyl-trans-tetra-dec-2-enoyl-ACPNAD+ oxidoreductase (A-specific), EC 1.3.1.9
   13-methyl-trans-tetra-dec-2-enoyl-ACP + H+ + NADH => 13-methyl-tetra-decanoyl-ACP + NAD+  (cytosol)
   Genes: WU1_RS04860
   MetaNetX MNXR27717

23. 13-methyl-tetra-decanoyl-ACPmalonyl-[acyl-carrier-protein] C-acyltransferase (decarboxylating), EC 2.3.1.41
   13-methyl-tetra-decanoyl-ACP + H+ + Malonyl-[acyl-carrier protein] => 15-methyl-3-oxo-hexa-decanoyl-ACP + acyl carrier protein + CO2  (cytosol)
   Genes: (WU1_RS16105 or WU1_RS04865) and WU1_RS16130
   MetaNetX MNXR47566

24. 15-methyl-3-oxo-hexa-decanoyl-ACPNADP+ oxidoreductase, EC 1.1.1.100
   15-methyl-3-oxo-hexa-decanoyl-ACP + H+ + NADPH <=> 15-methyl-3-hydroxy-hexa-decanoyl-ACP + NADP+  (cytosol)
   Genes: WU1_RS16110
   MetaNetX MNXR27679

25. 15-methyl-3-hydroxy-hexa-decanoyl-ACP hydro-lyase, EC 4.2.1.59
   15-methyl-3-hydroxy-hexa-decanoyl-ACP => 15-methyl-trans-hexa-dec-2-enoyl-ACP + H2O  (cytosol)
   MetaNetX MNXR27680

26. 15-methyl-trans-hexa-dec-2-enoyl-ACPNAD+ oxidoreductase (A-specific), EC 1.3.1.9
   15-methyl-trans-hexa-dec-2-enoyl-ACP + H+ + NADH => 15-methyl-hexa-decanoyl-ACP + NAD+  (cytosol)
   Genes: WU1_RS04860
   MetaNetX MNXR27718

27. 4-methyl-3-oxo-hexanoyl-ACPmalonyl-[acyl-carrier-protein] C-acyltransferase (decarboxylating), EC 2.3.1.41
   2-methylbutanoyl-ACP,2-methylbutyryl-ACP + H+ + Malonyl-[acyl-carrier protein] => 4-methyl-3-oxo-hexanoyl-ACP + acyl carrier protein + CO2  (cytosol)
   Genes: WU1_RS16130 and (WU1_RS04865 or WU1_RS16105)
   MetaNetX MNXR47554

28. 4-methyl-3-oxo-hexanoyl-ACPNADP+ oxidoreductase, EC 1.1.1.100
   4-methyl-3-oxo-hexanoyl-ACP + H+ + NADPH <=> 4-methyl-3-hydroxy-hexanoyl-ACP + NADP+  (cytosol)
   Genes: WU1_RS16110
   MetaNetX MNXR27634

29. 4-methyl-3-hydroxy-hexanoyl-ACP hydro-lyase, EC 4.2.1.59
   4-methyl-3-hydroxy-hexanoyl-ACP => 4-methyl-trans-hex-2-enoyl-ACP + H2O  (cytosol)
   MetaNetX MNXR27635

30. 4-methyl-trans-hex-2-enoyl-ACPNAD+ oxidoreductase (A-specific), EC 1.3.1.9
   4-methyl-trans-hex-2-enoyl-ACP + H+ + NADH => 4-methyl-hexanoyl-ACP + NAD+  (cytosol)
   Genes: WU1_RS04860
   MetaNetX MNXR27707

31. 4-methyl-hexanoyl-ACPmalonyl-[acyl-carrier-protein] C-acyltransferase (decarboxylating), EC 2.3.1.41
   4-methyl-hexanoyl-ACP + H+ + Malonyl-[acyl-carrier protein] => 6-methyl-3-oxo-octanoyl-ACP + acyl carrier protein + CO2  (cytosol)
   Genes: (WU1_RS16105 or WU1_RS04865) and WU1_RS16130
   MetaNetX MNXR47555

32. 6-methyl-3-oxo-octanoyl-ACPNADP+ oxidoreductase, EC 1.1.1.100
   6-methyl-3-oxo-octanoyl-ACP + H+ + NADPH <=> 6-methyl-3-hydroxy-octanoyl-ACP + NADP+  (cytosol)
   Genes: WU1_RS16110
   MetaNetX MNXR27638

33. 6-methyl-3-hydroxy-octanoyl-ACP hydro-lyase, EC 4.2.1.59
   6-methyl-3-hydroxy-octanoyl-ACP => 6-methyl-trans-oct-2-enoyl-ACP + H2O  (cytosol)
   MetaNetX MNXR27639

34. 6-methyl-trans-oct-2-enoyl-ACPNAD+ oxidoreductase (A-specific), EC 1.3.1.9
   6-methyl-trans-oct-2-enoyl-ACP + H+ + NADH => 6-methyl-octanoyl-ACP + NAD+  (cytosol)
   Genes: WU1_RS04860
   MetaNetX MNXR27708

35. 6-methyl-octanoyl-ACPmalonyl-[acyl-carrier-protein] C-acyltransferase (decarboxylating), EC 2.3.1.41
   6-methyl-octanoyl-ACP + H+ + Malonyl-[acyl-carrier protein] => 8-methyl-3-oxo-decanoyl-ACP + acyl carrier protein + CO2  (cytosol)
   Genes: (WU1_RS04865 or WU1_RS16105) and WU1_RS16130
   MetaNetX MNXR47556

36. 8-methyl-3-oxo-decanoyl-ACPNADP+ oxidoreductase, EC 1.1.1.100
   8-methyl-3-oxo-decanoyl-ACP + H+ + NADPH <=> 8-methyl-3-hydroxy-decanoyl-ACP + NADP+  (cytosol)
   Genes: WU1_RS16110
   MetaNetX MNXR27642

37. 8-methyl-3-hydroxy-decanoyl-ACP hydro-lyase, EC 4.2.1.59
   8-methyl-3-hydroxy-decanoyl-ACP => 8-methyl-trans-dec-2-enoyl-ACP + H2O  (cytosol)
   MetaNetX MNXR27643

38. 8-methyl-trans-dec-2-enoyl-ACPNAD+ oxidoreductase (A-specific), EC 1.3.1.9
   8-methyl-trans-dec-2-enoyl-ACP + H+ + NADH => 8-methyl-decanoyl-ACP + NAD+  (cytosol)
   Genes: WU1_RS04860
   MetaNetX MNXR27709

39. 8-methyl-decanoyl-ACPmalonyl-[acyl-carrier-protein] C-acyltransferase (decarboxylating), EC 2.3.1.41
   8-methyl-decanoyl-ACP + H+ + Malonyl-[acyl-carrier protein] => 10-methyl-3-oxo-dodecanoyl-ACP + acyl carrier protein + CO2  (cytosol)
   Genes: (WU1_RS16105 or WU1_RS04865) and WU1_RS16130
   MetaNetX MNXR47557

40. 10-methyl-3-oxo-dodecanoyl-ACPNADP+ oxidoreductase, EC 1.1.1.100
   10-methyl-3-oxo-dodecanoyl-ACP + H+ + NADPH <=> 10-methyl-3-hydroxy-dodecanoyl-ACP + NADP+  (cytosol)
   Genes: WU1_RS16110
   MetaNetX MNXR27646

41. 10-methyl-3-hydroxy-dodecanoyl-ACP hydro-lyase, EC 4.2.1.59
   10-methyl-3-hydroxy-dodecanoyl-ACP => 10-methyl-trans-dodec-2-enoyl-ACP + H2O  (cytosol)
   MetaNetX MNXR27647

42. 10-methyl-trans-dodec-2-enoyl-ACPNAD+ oxidoreductase (A-specific), EC 1.3.1.9
   10-methyl-trans-dodec-2-enoyl-ACP + H+ + NADH => 10-methyl-dodecanoyl-ACP + NAD+  (cytosol)
   Genes: WU1_RS04860
   MetaNetX MNXR27710

43. 10-methyl-dodecanoyl-ACPmalonyl-[acyl-carrier-protein] C-acyltransferase (decarboxylating), EC 2.3.1.41
   10-methyl-dodecanoyl-ACP + H+ + Malonyl-[acyl-carrier protein] => 12-methyl-3-oxo-tetra-decanoyl-ACP + acyl carrier protein + CO2  (cytosol)
   Genes: (WU1_RS04865 or WU1_RS16105) and WU1_RS16130
   MetaNetX MNXR47558

44. 12-methyl-3-oxo-tetra-decanoyl-ACPNADP+ oxidoreductase, EC 1.1.1.100
   12-methyl-3-oxo-tetra-decanoyl-ACP + H+ + NADPH <=> 12-methyl-3-hydroxy-tetra-decanoyl-ACP + NADP+  (cytosol)
   Genes: WU1_RS16110
   MetaNetX MNXR27650

45. 12-methyl-3-hydroxy-tetra-decanoyl-ACP hydro-lyase, EC 4.2.1.59
   12-methyl-3-hydroxy-tetra-decanoyl-ACP => 12-methyl-trans-tetra-dec-2-enoyl-ACP + H2O  (cytosol)
   MetaNetX MNXR27651

46. 12-methyl-trans-tetra-dec-2-enoyl-ACPNAD+ oxidoreductase (A-specific), EC 1.3.1.9
   12-methyl-trans-tetra-dec-2-enoyl-ACP + H+ + NADH => 12-methyl-tetra-decanoyl-ACP + NAD+  (cytosol)
   Genes: WU1_RS04860
   MetaNetX MNXR27711

47. 12-methyl-tetra-decanoyl-ACPmalonyl-[acyl-carrier-protein] C-acyltransferase (decarboxylating), EC 2.3.1.41
   12-methyl-tetra-decanoyl-ACP + H+ + Malonyl-[acyl-carrier protein] => 14-methyl-3-oxo-hexa-decanoyl-ACP + acyl carrier protein + CO2  (cytosol)
   Genes: WU1_RS16130 and (WU1_RS04865 or WU1_RS16105)
   MetaNetX MNXR47559

48. 14-methyl-3-oxo-hexa-decanoyl-ACPNADP+ oxidoreductase, EC 1.1.1.100
   14-methyl-3-oxo-hexa-decanoyl-ACP + H+ + NADPH <=> 14-methyl-3-hydroxy-hexa-decanoyl-ACP + NADP+  (cytosol)
   Genes: WU1_RS16110
   MetaNetX MNXR27654

49. 14-methyl-3-hydroxy-hexa-decanoyl-ACP hydro-lyase, EC 4.2.1.59
   14-methyl-3-hydroxy-hexa-decanoyl-ACP => 14-methyl-trans-hexa-dec-2-enoyl-ACP + H2O  (cytosol)
   MetaNetX MNXR27655

50. 14-methyl-trans-hexa-dec-2-enoyl-ACPNAD+ oxidoreductase (A-specific), EC 1.3.1.9
   14-methyl-trans-hexa-dec-2-enoyl-ACP + H+ + NADH => 14-methyl-hexa-decanoyl-ACP + NAD+  (cytosol)
   Genes: WU1_RS04860
   MetaNetX MNXR27712

51. 10-methyl-trans-undec-2-enoyl-ACPNAD+ oxidoreductase (A-specific), EC 1.3.1.9
   10-methyl-trans-undec-2-enoyl-ACP + H+ + NADH => 10-methyl-undecanoyl-ACP + NAD+  (cytosol)
   Genes: WU1_RS04860
   MetaNetX MNXR27722

52. 10-methyl-undecanoyl-ACPmalonyl-[acyl-carrier-protein] C-acyltransferase (decarboxylating), EC 2.3.1.41
   10-methyl-undecanoyl-ACP + H+ + Malonyl-[acyl-carrier protein] => 12-methyl-3-oxo-tridecanoyl-ACP + acyl carrier protein + CO2  (cytosol)
   Genes: (WU1_RS04865 or WU1_RS16105) and WU1_RS16130
   MetaNetX MNXR47572

53. 12-methyl-3-oxo-tridecanoyl-ACPNADP+ oxidoreductase, EC 1.1.1.100
   12-methyl-3-oxo-tridecanoyl-ACP + H+ + NADPH <=> 12-methyl-3-hydroxy-tridecanoyl-ACP + NADP+  (cytosol)
   Genes: WU1_RS16110
   MetaNetX MNXR27700

54. 12-methyl-trans-tridec-2-enoyl-ACPNAD+ oxidoreductase (A-specific), EC 1.3.1.9
   12-methyl-trans-tridec-2-enoyl-ACP + H+ + NADH => 12-methyl-tridecanoyl-ACP + NAD+  (cytosol)
   Genes: WU1_RS04860
   MetaNetX MNXR27723

55. 12-methyl-tridecanoyl-ACPmalonyl-[acyl-carrier-protein] C-acyltransferase (decarboxylating), EC 2.3.1.41
   12-methyl-tridecanoyl-ACP + H+ + Malonyl-[acyl-carrier protein] => 14-methyl-3-oxo-pentadecanoyl-ACP + acyl carrier protein + CO2  (cytosol)
   Genes: WU1_RS16130 and (WU1_RS16105 or WU1_RS04865)
   MetaNetX MNXR47573

56. 14-methyl-3-oxo-pentadecanoyl-ACPNADP+ oxidoreductase, EC 1.1.1.100
   14-methyl-3-oxo-pentadecanoyl-ACP + H+ + NADPH <=> 14-methyl-3-hydroxy-pentadecanoyl-ACP + NADP+  (cytosol)
   Genes: WU1_RS16110
   MetaNetX MNXR27704

57. 14-methyl-trans-pentadec-2-enoyl-ACPNAD+ oxidoreductase (A-specific), EC 1.3.1.9
   14-methyl-trans-pentadec-2-enoyl-ACP + H+ + NADH => 14-methyl-pentadecanoyl-ACP + NAD+  (cytosol)
   Genes: WU1_RS04860
   MetaNetX MNXR27724

58. 4-methyl-trans-pent-2-enoyl-ACPNAD+ oxidoreductase (A-specific), EC 1.3.1.9
   4-methyl-trans-pent-2-enoyl-ACP + H+ + NADH => 4-methyl-pentanoyl-ACP + NAD+  (cytosol)
   Genes: WU1_RS04860
   MetaNetX MNXR27719

59. 4-methyl-pentanoyl-ACPmalonyl-[acyl-carrier-protein] C-acyltransferase (decarboxylating), EC 2.3.1.41
   4-methyl-pentanoyl-ACP + H+ + Malonyl-[acyl-carrier protein] => 6-methyl-3-oxo-heptanoyl-ACP + acyl carrier protein + CO2  (cytosol)
   Genes: (WU1_RS16105 or WU1_RS04865) and WU1_RS16130
   MetaNetX MNXR47569

60. 6-methyl-3-oxo-heptanoyl-ACPNADP+ oxidoreductase, EC 1.1.1.100
   6-methyl-3-oxo-heptanoyl-ACP + H+ + NADPH <=> 6-methyl-3-hydroxy-heptanoyl-ACP + NADP+  (cytosol)
   Genes: WU1_RS16110
   MetaNetX MNXR27688

61. 6-methyl-trans-hept-2-enoyl-ACPNAD+ oxidoreductase (A-specific), EC 1.3.1.9
   6-methyl-trans-hept-2-enoyl-ACP + H+ + NADH => 6-methyl-heptanoyl-ACP + NAD+  (cytosol)
   Genes: WU1_RS04860
   MetaNetX MNXR27720

62. 6-methyl-heptanoyl-ACPmalonyl-[acyl-carrier-protein] C-acyltransferase (decarboxylating), EC 2.3.1.41
   6-methyl-heptanoyl-ACP + H+ + Malonyl-[acyl-carrier protein] => 8-methyl-3-oxo-nonanoyl-ACP + acyl carrier protein + CO2  (cytosol)
   Genes: WU1_RS16130 and (WU1_RS16105 or WU1_RS04865)
   MetaNetX MNXR47570

63. 8-methyl-3-oxo-nonanoyl-ACPNADP+ oxidoreductase, EC 1.1.1.100
   8-methyl-3-oxo-nonanoyl-ACP + H+ + NADPH <=> 8-methyl-3-hydroxy-nonanoyl-ACP + NADP+  (cytosol)
   Genes: WU1_RS16110
   MetaNetX MNXR27692

64. 8-methyl-trans-non-2-enoyl-ACPNAD+ oxidoreductase (A-specific), EC 1.3.1.9
   8-methyl-trans-non-2-enoyl-ACP + H+ + NADH => 8-methyl-nonanoyl-ACP + NAD+  (cytosol)
   Genes: WU1_RS04860
   MetaNetX MNXR27721

65. 8-methyl-nonanoyl-ACPmalonyl-[acyl-carrier-protein] C-acyltransferase (decarboxylating), EC 2.3.1.41
   8-methyl-nonanoyl-ACP + H+ + Malonyl-[acyl-carrier protein] => 10-methyl-3-oxo-undecanoyl-ACP + acyl carrier protein + CO2  (cytosol)
   Genes: (WU1_RS04865 or WU1_RS16105) and WU1_RS16130
   MetaNetX MNXR47571

66. 10-methyl-3-oxo-undecanoyl-ACPNADP+ oxidoreductase, EC 1.1.1.100
   10-methyl-3-oxo-undecanoyl-ACP + H+ + NADPH <=> 10-methyl-3-hydroxy-undecanoyl-ACP + NADP+  (cytosol)
   Genes: WU1_RS16110
   MetaNetX MNXR27696

67. Fatty-Acid- Coenzyme A Ligase (Tetradecanoate), EC 6.2.1.3
   ATP + CoA + tetradecanoate (n-C14:0) => AMP + Diphosphate + Tetradecanoyl-CoA (n-C14:0CoA)  (cytosol)
   Genes: WU1_RS05400

68. C160 Fatty Acid Activation, EC 6.2.1.3
   ATP + CoA + Hexadecanoate (n-C16:0) => AMP + Palmitoyl-CoA (n-C16:0CoA) + Diphosphate  (cytosol)
   Genes: WU1_RS05400

69. Fatty-Acid- Coenzyme A Ligase (Hexadecenoate)
   ATP + CoA + Hexadecenoate (n-C16:1) <=> AMP + Hexadecenoyl-CoA (n-C16:1CoA) + Diphosphate  (cytosol)
   Genes: WU1_RS05400
   MetaNetX MNXR99156

70. C180 Fatty Acid Activation, EC 6.2.1.3
   ATP + CoA + octadecanoate (n-C18:0) => AMP + Diphosphate + Stearoyl-CoA (n-C18:0CoA)  (cytosol)
   Genes: WU1_RS05400

71. C181 Fatty Acid Activation, EC 6.2.1.3
   ATP + CoA + octadecenoate (n-C18:1) => AMP + Octadecenoyl-CoA (n-C18:1CoA) + Diphosphate  (cytosol)
   Genes: WU1_RS05400

72. fatty-acid--CoA ligase (ANTEISO15), EC 6.2.1.3
   ATP + CoA + Fatty acid (Anteiso-C15:0) <=> fa4coa,Anteiso-C15:0 CoA Anteisopentadecanoyl-CoA + AMP + Diphosphate  (cytosol)
   Genes: WU1_RS05400
   MetaNetX MNXR27602

73. fatty-acid--CoA ligase (ANTEISO17), EC 6.2.1.3
   ATP + CoA + Fatty acid (Anteiso-C17:0) <=> fa12coa,Anteiso-C17:0 CoA Anteisoheptadecanoyl-CoA + AMP + Diphosphate  (cytosol)
   Genes: WU1_RS05400
   MetaNetX MNXR27605

74. fatty-acid--CoA ligase (ISO14), EC 6.2.1.3
   ATP + CoA + Fatty acid (Iso-C14:0) <=> AMP + fa1coa,Iso-C14:0 CoA Isotetradecanoyl-CoA + Diphosphate  (cytosol)
   Genes: WU1_RS05400
   MetaNetX MNXR27601

75. fatty-acid--CoA ligase (ISO15), EC 6.2.1.3
   ATP + CoA + Fatty acid (Iso-C15:0) <=> AMP + fa3coa,Iso-C15:0 CoA Isopentadecanoyl-CoA + Diphosphate  (cytosol)
   Genes: WU1_RS05400
   MetaNetX MNXR27603

76. fatty-acid--CoA ligase (ISO16), EC 6.2.1.3
   ATP + CoA + Fatty acid (iso-C16:0) <=> AMP + fa6coa,Iso-C16:0 CoA Isohexadecanoyl-CoA + Diphosphate  (cytosol)
   Genes: WU1_RS05400
   MetaNetX MNXR27604

77. fatty-acid--CoA ligase (ISO17), EC 6.2.1.3
   ATP + CoA + Fatty acid (Iso-C17:0) <=> AMP + fa11coa, Iso-C17:0 CoA Isoheptadecanoyl-CoA + Diphosphate  (cytosol)
   Genes: WU1_RS05400
   MetaNetX MNXR27606

78. beta-ketoacyl-ACP synthase, EC 2.3.1.41
   Acetyl-ACP + H+ + Malonyl-[acyl-carrier protein] => acyl carrier protein + Acetoacetyl-ACP + CO2  (cytosol)
   Genes: (WU1_RS04865 or WU1_RS16105) and WU1_RS16130
   MetaNetX MNXR83172

79. 3-oxoacyl-[acyl-carrier-protein] reductase (n-C4:0), EC 1.1.1.100
   Acetoacetyl-ACP + H+ + NADPH <=> (3R)-3-Hydroxyacyl-[acyl-carrier protein] + NADP+  (cytosol)
   Genes: WU1_RS16110
   MetaNetX MNXR74285

80. 3-hydroxyacyl-[acyl-carrier-protein] dehydratase (n-C4:0), EC 4.2.1.59
   (3R)-3-Hydroxyacyl-[acyl-carrier protein] => But-2-enoyl-[acyl-carrier protein] + H2O  (cytosol)
   MetaNetX MNXR71008

81. enoyl-[acyl-carrier-protein] reductase (NADH) (n-C4:0), EC 1.3.1.9
   But-2-enoyl-[acyl-carrier protein] + H+ + NADH => Butyryl-ACP (n-C4:0ACP) + NAD+  (cytosol)
   Genes: WU1_RS04860

82. 3-oxoacyl-[acyl-carrier-protein] synthase (n-C6:0), EC 2.3.1.41
   Butyryl-ACP (n-C4:0ACP) + H+ + Malonyl-[acyl-carrier protein] => 3-Oxohexanoyl-[acyl-carrier protein] + acyl carrier protein + CO2  (cytosol)
   Genes: (WU1_RS16105 or WU1_RS04865) and WU1_RS16130
   MetaNetX MNXR81385

83. 3-oxoacyl-[acyl-carrier-protein] reductase (n-C6:0), EC 1.1.1.100
   3-Oxohexanoyl-[acyl-carrier protein] + H+ + NADPH <=> (R)-3-Hydroxyhexanoyl-[acyl-carrier protein] + NADP+  (cytosol)
   Genes: WU1_RS16110
   MetaNetX MNXR68190

84. 3-hydroxyacyl-[acyl-carrier-protein] dehydratase (n-C6:0), EC 4.2.1.59
   (R)-3-Hydroxyhexanoyl-[acyl-carrier protein] => H2O + trans-Hex-2-enoyl-[acyl-carrier protein]  (cytosol)
   MetaNetX MNXR68177

85. enoyl-[acyl-carrier-protein] reductase (NADH) (n-C6:0), EC 1.3.1.9
   H+ + NADH + trans-Hex-2-enoyl-[acyl-carrier protein] => Hexanoyl-ACP (n-C6:0ACP) + NAD+  (cytosol)
   Genes: WU1_RS04860
   MetaNetX MNXR68780

86. 3-oxoacyl-[acyl-carrier-protein] synthase (n-C8:0), EC 2.3.1.41
   H+ + Hexanoyl-ACP (n-C6:0ACP) + Malonyl-[acyl-carrier protein] => 3-Oxooctanoyl-[acyl-carrier protein] + acyl carrier protein + CO2  (cytosol)
   Genes: (WU1_RS16105 or WU1_RS04865) and WU1_RS16130
   MetaNetX MNXR81386

87. 3-oxoacyl-[acyl-carrier-protein] reductase (n-C8:0), EC 1.1.1.100
   3-Oxooctanoyl-[acyl-carrier protein] + H+ + NADPH <=> (R)-3-Hydroxyoctanoyl-[acyl-carrier protein] + NADP+  (cytosol)
   Genes: WU1_RS16110
   MetaNetX MNXR68191

88. 3-hydroxyacyl-[acyl-carrier-protein] dehydratase (n-C8:0), EC 4.2.1.59
   (R)-3-Hydroxyoctanoyl-[acyl-carrier protein] => H2O + trans-Oct-2-enoyl-[acyl-carrier protein]  (cytosol)
   MetaNetX MNXR68178

89. enoyl-[acyl-carrier-protein] reductase (NADH) (n-C8:0), EC 1.3.1.9
   H+ + NADH + trans-Oct-2-enoyl-[acyl-carrier protein] => NAD+ + Octanoyl-ACP (n-C8:0ACP)  (cytosol)
   Genes: WU1_RS04860
   MetaNetX MNXR68782

90. 3-oxoacyl-[acyl-carrier-protein] synthase (n-C10:0), EC 2.3.1.41
   H+ + Malonyl-[acyl-carrier protein] + Octanoyl-ACP (n-C8:0ACP) => 3-Oxodecanoyl-[acyl-carrier protein] + acyl carrier protein + CO2  (cytosol)
   Genes: WU1_RS16130 and (WU1_RS16105 or WU1_RS04865)
   MetaNetX MNXR81380

91. 3-oxoacyl-[acyl-carrier-protein] reductase (n-C10:0), EC 1.1.1.100
   3-Oxodecanoyl-[acyl-carrier protein] + H+ + NADPH <=> (R)-3-Hydroxydecanoyl-[acyl-carrier protein] + NADP+  (cytosol)
   Genes: WU1_RS16110
   MetaNetX MNXR68183

92. 3-hydroxyacyl-[acyl-carrier-protein] dehydratase (n-C10:0), EC 4.2.1.59
   (R)-3-Hydroxydecanoyl-[acyl-carrier protein] => H2O + trans-Dec-2-enoyl-[acyl-carrier protein]  (cytosol)
   MetaNetX MNXR68167

93. enoyl-[acyl-carrier-protein] reductase (NADH) (n-C10:0), EC 1.3.1.9
   H+ + NADH + trans-Dec-2-enoyl-[acyl-carrier protein] => Decanoyl-ACP (n-C10:0ACP) + NAD+  (cytosol)
   Genes: WU1_RS04860
   MetaNetX MNXR68768

94. 3-oxoacyl-[acyl-carrier-protein] synthase (n-C12:0), EC 2.3.1.41
   Decanoyl-ACP (n-C10:0ACP) + H+ + Malonyl-[acyl-carrier protein] => 3-Oxododecanoyl-[acyl-carrier protein] + acyl carrier protein + CO2  (cytosol)
   Genes: WU1_RS16130 and (WU1_RS16105 or WU1_RS04865)
   MetaNetX MNXR81381

95. 3-oxoacyl-[acyl-carrier-protein] reductase (n-C12:0), EC 1.1.1.100
   3-Oxododecanoyl-[acyl-carrier protein] + H+ + NADPH <=> (R)-3-Hydroxydodecanoyl-[acyl-carrier protein] + NADP+  (cytosol)
   Genes: WU1_RS16110
   MetaNetX MNXR68184

96. 3-hydroxyacyl-[acyl-carrier-protein] dehydratase (n-C12:0), EC 4.2.1.59
   (R)-3-Hydroxydodecanoyl-[acyl-carrier protein] => H2O + trans-Dodec-2-enoyl-[acyl-carrier protein]  (cytosol)
   MetaNetX MNXR68168

97. enoyl-[acyl-carrier-protein] reductase (NADH) (n-C12:0), EC 1.3.1.9
   H+ + NADH + trans-Dodec-2-enoyl-[acyl-carrier protein] => Dodecanoyl-ACP (n-C12:0ACP) + NAD+  (cytosol)
   Genes: WU1_RS04860
   MetaNetX MNXR68770

98. 3-oxoacyl-[acyl-carrier-protein] synthase (n-C14:0), EC 2.3.1.41
   Dodecanoyl-ACP (n-C12:0ACP) + H+ + Malonyl-[acyl-carrier protein] => 3-Oxotetradecanoyl-[acyl-carrier protein] + acyl carrier protein + CO2  (cytosol)
   Genes: (WU1_RS04865 or WU1_RS16105) and WU1_RS16130
   MetaNetX MNXR81382

99. 3-oxoacyl-[acyl-carrier-protein] reductase (n-C14:0), EC 1.1.1.100
   3-Oxotetradecanoyl-[acyl-carrier protein] + H+ + NADPH <=> (R)-3-Hydroxytetradecanoyl-[acyl-carrier protein] + NADP+  (cytosol)
   Genes: WU1_RS16110
   MetaNetX MNXR68185

100. 3-hydroxyacyl-[acyl-carrier-protein] dehydratase (n-C14:0), EC 4.2.1.59
   (R)-3-Hydroxytetradecanoyl-[acyl-carrier protein] => H2O + trans-Tetradec-2-enoyl-[acyl-carrier protein]  (cytosol)
   MetaNetX MNXR68170

101. enoyl-[acyl-carrier-protein] reductase (NADH) (n-C14:0), EC 1.3.1.9
   H+ + NADH + trans-Tetradec-2-enoyl-[acyl-carrier protein] => Myristoyl-ACP (n-C14:0ACP) + NAD+  (cytosol)
   Genes: WU1_RS04860
   MetaNetX MNXR68773

102. 3-oxoacyl-[acyl-carrier-protein] synthase (n-C16:0), EC 2.3.1.41
   H+ + Malonyl-[acyl-carrier protein] + Myristoyl-ACP (n-C14:0ACP) => 3-Oxohexadecanoyl-[acyl-carrier protein] + acyl carrier protein + CO2  (cytosol)
   Genes: WU1_RS16130 and (WU1_RS16105 or WU1_RS04865)
   MetaNetX MNXR81383

103. 3-oxoacyl-[acyl-carrier-protein] reductase (n-C16:0), EC 1.1.1.100
   3-Oxohexadecanoyl-[acyl-carrier protein] + H+ + NADPH <=> R-3-hydroxypalmitoyl-[acyl-carrier protein] + NADP+  (cytosol)
   Genes: WU1_RS16110
   MetaNetX MNXR68186

104. 3-hydroxyacyl-[acyl-carrier-protein] dehydratase (n-C16:0), EC 4.2.1.59
   R-3-hydroxypalmitoyl-[acyl-carrier protein] => H2O + trans-Hexadec-2-enoyl-[acyl-carrier protein]  (cytosol)
   MetaNetX MNXR68172

105. enoyl-[acyl-carrier-protein] reductase (NADH) (n-C16:0), EC 1.3.1.9
   H+ + NADH + trans-Hexadec-2-enoyl-[acyl-carrier protein] => NAD+ + Palmitoyl-ACP (n-C16:0ACP)  (cytosol)
   Genes: WU1_RS04860
   MetaNetX MNXR74372

106. 3-oxoacyl-[acyl-carrier-protein] synthase (n-C18:0), EC 2.3.1.41
   H+ + Malonyl-[acyl-carrier protein] + Palmitoyl-ACP (n-C16:0ACP) => 3-Oxooctadecanoyl-[acyl-carrier protein] + acyl carrier protein + CO2  (cytosol)
   Genes: WU1_RS16130 and (WU1_RS04865 or WU1_RS16105)
   MetaNetX MNXR79893

107. 3-oxoacyl-[acyl-carrier-protein] reductase (n-C18:0), EC 1.1.1.100
   3-Oxooctadecanoyl-[acyl-carrier protein] + H+ + NADPH <=> (R)-3-Hydroxyoctadecanoyl-[acyl-carrier protein] + NADP+  (cytosol)
   Genes: WU1_RS16110
   MetaNetX MNXR27735

108. 3-hydroxyacyl-[acyl-carrier-protein] dehydratase (n-C18:0), EC 4.2.1.59
   (R)-3-Hydroxyoctadecanoyl-[acyl-carrier protein] => H2O + trans-octadec-2-enoyl-[acyl-carrier protein]  (cytosol)
   MetaNetX MNXR27736

109. enoyl-[acyl-carrier-protein] reductase (NADH) (n-C18:0), EC 1.3.1.9
   H+ + NADH + trans-octadec-2-enoyl-[acyl-carrier protein] => NAD+ + Octadecanoyl-ACP (n-C18:0ACP)  (cytosol)
   Genes: WU1_RS04860
   MetaNetX MNXR27738

Genes: WU1_RS16110, WU1_RS16130, WU1_RS16105, WU1_RS04865, WU1_RS04860, WU1_RS05400

Subsystem: Fatty acid synthesis